# Isoleucine Biosynthesis (SMP0396818)

Organism: Bacteroides sp. 2_1_33B
Category: Metabolite Pathway / Metabolic
Propagated by homology from SMP0000838

## Description
Isoleucine biosynthesis begins with L-threonine from the threonine biosynthesis pathway. L-threonine interacts with threonine dehydratase biosynthetic releasing water, a hydrogen ion and (2Z)-2-aminobut-2-enoate. The latter is isomerized into a 2-iminobutanoate which interacts with water and a hydrogen ion spontaneously, resulting in the release of ammonium and 2-ketobutyric acid. 2-ketobutyric acid reacts with pyruvic acid and hydrogen ions through an acetohydroxybutanoate synthase / acetolactate synthase 2 resulting in carbon dioxide and (S)-2-Aceto-2-hydroxybutanoic acid. (S)-2-Aceto-2-hydroxybutanoic acid is reduced by an NADPH driven acetohydroxy acid isomeroreductase releasing NADP and acetohydroxy acid isomeroreductase. The latter compound is dehydrated by a dihydroxy acid dehydratase resulting in 3-methyl-2-oxovaleric acid. This compound reacts in a reversible reaction with L-glutamic acid through a Branched-chain-amino-acid aminotransferase resulting in oxoglutaric acid and L-isoleucine. L-isoleucine can also be transported into the cytoplasm through two different methods: a branched chain amino acid ABC transporter or a branched chain amino acid transporter BrnQy.